Path2Models BMID000000141949: Glycolysis / Gluconeogenesis
Organism: Methanocaldococcus infernus (strain DSM 11812 / JCM 15783 / ME)
36 reactions and 43 genes.
The model assigns no subsystems; reactions are grouped by the KEGG pathway of their KEGG reaction, so a group may be only a fragment of its pathway. Arrows are two-way because the pipeline did not curate directions.

reaction | equation | compartment | EC | gene rule | PMID
D-fructose-1,6-bisphosphate D-glyceraldehyde-3-phosphate-lyase (glycerone-phosphate-forming) | D-fructofuranose 1,6-bisphosphate(4-) <=> D-glyceraldehyde 3-phosphate + glycerone phosphate | intracellular | 4.1.2.13 | METIN_RS00080 or METIN_RS01775 or fbp or MetaCyc_GHL3_16_MONOMER or MetaCyc_GHL3_359_MONOMER | -
D-glyceraldehyde-3-phosphate aldose-ketose-isomerase | glycerone phosphate <=> D-glyceraldehyde 3-phosphate | intracellular | 5.3.1.1 | tpiA or MetaCyc_GHL3_1292_MONOMER | -
D-glyceraldehyde-3-phosphate:NAD+ oxidoreductase (phosphorylating) | H(+) + NADH(2-) + 3-phosphonato-D-glyceroyl phosphate(4-) <=> D-glyceraldehyde 3-phosphate + NAD(+) + phosphate | intracellular | 1.2.1.12, 1.2.1.13, 1.2.1.59 | METIN_RS04750 | -
D-glyceraldehyde-3-phosphate:NADP+ oxidoreductase (phosphorylating) | H(+) + 3-phosphonato-D-glyceroyl phosphate(4-) + NADPH <=> NADP(+) + D-glyceraldehyde 3-phosphate + phosphate | intracellular | 1.2.1.13, 1.2.1.59 | METIN_RS04750 or MetaCyc_GHL3_968_MONOMER | -
D-glyceraldehyde-3-phosphate:ferredoxin oxidoreductase | 2 H(+) + 3-phospho-D-glycerate + 2 reduced ferredoxin <=> 2 oxidized ferredoxin + H2O + D-glyceraldehyde 3-phosphate | intracellular | 1.2.7.5, 1.2.7.6 | METIN_RS00305 | -
D-glyceraldehyde 3-phosphate:NADP+ oxidoreductase | H2O + NADP(+) + D-glyceraldehyde 3-phosphate <=> 2 H(+) + 3-phospho-D-glycerate + NADPH | intracellular | 1.2.1.9 | METIN_RS00305 | -
2-Phospho-D-glycerate 2,3-phosphomutase | 3-phospho-D-glycerate <=> 2-phospho-D-glycerate | intracellular | 5.4.2.1, 5.4.2.4 | METIN_RS00735 or METIN_RS03315 or MetaCyc_GHL3_152_MONOMER or MetaCyc_GHL3_676_MONOMER | -
2-phospho-D-glycerate hydro-lyase (phosphoenolpyruvate-forming) | H2O + phosphoenolpyruvate <=> 2-phospho-D-glycerate | intracellular | 4.2.1.11 | eno or MetaCyc_GHL3_613_MONOMER | -
ATP:3-phospho-D-glycerate 1-phosphotransferase | 3-phosphonato-D-glyceroyl phosphate(4-) + ADP <=> 3-phospho-D-glycerate + ATP | intracellular | 2.7.2.3 | METIN_RS02095 or MetaCyc_GHL3_425_MONOMER | -
pyruvate:ferredoxin 2-oxidoreductase (CoA-acetylating) | H(+) + CO(2) + reduced ferredoxin + acetyl-CoA(4-) <=> CoA + oxidized ferredoxin + pyruvate | intracellular | 1.2.7.-, 1.2.7.1 | METIN_RS06725 or porD or porA or porB or MetaCyc_GHL3_89_MONOMER or MetaCyc_GHL3_1370_MONOMER or MetaCyc_GHL3_1371_MONOMER | -
pyruvate:thiamin diphosphate acetaldehydetransferase (decarboxylating) | H(+) + H(+) + pyruvate + Thiamine diphosphate <=> CO(2) + 2-Hydroxyethyl-ThPP | intracellular | 1.2.4.1, 2.2.1.6, 4.1.1.1 | METIN_RS00550 or METIN_RS01430 or ilvN or METIN_RS06725 or porD or porA or porB | -
R03270 | H(+) + [Dihydrolipoyllysine-residue acetyltransferase] S-acetyldihydrolipoyllysine + Thiamine diphosphate <=> 2-Hydroxyethyl-ThPP + Enzyme N6-(lipoyl)lysine | intracellular | 1.2.4.1 | METIN_RS06725 or porD or porA or porB | -
enzyme N6-(dihydrolipoyl)lysine:NAD+ oxidoreductase | H(+) + NADH(2-) + Enzyme N6-(lipoyl)lysine <=> dihydrolipoylprotein + NAD(+) | intracellular | 1.8.1.4 | METIN_RS00430 or METIN_RS00435 or METIN_RS00440 or METIN_RS00445 or METIN_RS06725 or porD or porA or porB | -
acetyl-CoA:enzyme N6-(dihydrolipoyl)lysine S-acetyltransferase | dihydrolipoylprotein + acetyl-CoA(4-) <=> CoA + [Dihydrolipoyllysine-residue acetyltransferase] S-acetyldihydrolipoyllysine | intracellular | 2.3.1.12 | METIN_RS06725 or porD or porA or porB | -
ethanol:NAD+ oxidoreductase | H(+) + NADH(2-) + acetaldehyde <=> ethanol + NAD(+) | intracellular | 1.1.1.1, 1.1.1.6, 1.1.1.71, 1.1.1.78 | - | -
Acetaldehyde:NAD+ oxidoreductase | H2O + acetaldehyde + NAD(+) <=> 2 H(+) + NADH(2-) + acetate | intracellular | 1.17.1.4, 1.2.1.18, 1.2.1.19, 1.2.1.21, 1.2.1.22, 1.2.1.24, 1.2.1.28, 1.2.1.3, 1.2.1.31, 1.2.1.32, 1.2.1.36, 1.2.1.39, 1.2.1.41, 1.2.1.46, 1.2.1.47, 1.2.1.48, 1.2.1.5, 1.2.1.69, 1.2.1.8, 1.5.1.12 | MetaCyc_GHL3_497_MONOMER | -
Acetate:CoA ligase (AMP-forming) | diphosphate(3-) + AMP + acetyl-CoA(4-) <=> CoA + acetate + ATP | intracellular | 6.2.1.1 | MetaCyc_GHL3_1051_MONOMER or MetaCyc_GHL3_1377_MONOMER | -
Acetate:CoA ligase (ADP-forming) | CoA + acetate + ATP <=> acetyl-CoA(4-) + ADP + phosphate | intracellular | 6.2.1.13 | MetaCyc_GHL3_1051_MONOMER or MetaCyc_GHL3_1377_MONOMER | -
(S)-Lactate:NAD+ oxidoreductase | H(+) + NADH(2-) + pyruvate <=> (S)-lactate + NAD(+) | intracellular | 1.1.1.27 | MetaCyc_GHL3_178_MONOMER | -
ATP:oxaloacetate carboxy-lyase (transphosphorylating;phosphoenolpyruvate-forming) | CO(2) + ADP + phosphoenolpyruvate <=> ATP + oxaloacetate | intracellular | 4.1.1.49 | - | -
ATP:pyruvate 2-O-phosphotransferase | pyruvate + ATP <=> H(+) + ADP + phosphoenolpyruvate | intracellular | 2.7.1.40 | METIN_RS02790 or ppsA | -
D-Fructose-1,6-bisphosphate 1-phosphohydrolase | H2O + D-fructofuranose 1,6-bisphosphate(4-) <=> beta-D-fructofuranose 6-phosphate(2-) + phosphate | intracellular | 3.1.3.11 | fbp or pfkC | -
alpha-D-Glucose 6-phosphate ketol-isomerase | beta-D-fructofuranose 6-phosphate(2-) <=> alpha-D-glucose 6-phosphate(2-) | intracellular | 5.3.1.9 | pgi | -
alpha-D-Glucose 6-phosphate ketol-isomerase | alpha-D-glucose 6-phosphate(2-) <=> beta-D-glucose 6-phosphate(2-) | intracellular | 5.1.3.15, 5.3.1.9 | pgi | -
D-glucose-6-phosphate aldose-ketose-isomerase | beta-D-fructofuranose 6-phosphate(2-) <=> beta-D-glucose 6-phosphate(2-) | intracellular | 5.3.1.9 | pgi or MetaCyc_GHL3_230_MONOMER | -
ADP:D-glucose 6-phosphotransferase | H(+) + AMP + beta-D-glucose 6-phosphate(2-) <=> beta-D-glucose + ADP | intracellular | 2.7.1.147 | pfkC or MetaCyc_GHL3_229_MONOMER | -
ATP:beta-D-glucose 6-phosphotransferase | H(+) + beta-D-glucose 6-phosphate(2-) + ADP <=> beta-D-glucose + ATP | intracellular | 2.7.1.1, 2.7.1.2 | pfkC | -
Polyphosphate:D-glucose 6-phosphotransferase | beta-D-glucose + an oligophosphate <=> an oligophosphate + beta-D-glucose 6-phosphate(2-) | intracellular | 2.7.1.63 | pfkC | -
Polyphosphate:D-glucose 6-phosphotransferase | an oligophosphate + alpha-D-glucose <=> an oligophosphate + alpha-D-glucose 6-phosphate(2-) | intracellular | 2.7.1.63 | pfkC | -
ADP:D-glucose 6-phosphotransferase | H(+) + AMP + alpha-D-glucose 6-phosphate(2-) <=> ADP + alpha-D-glucose | intracellular | 2.7.1.147 | pfkC | -
ATP:alpha-D-glucose 6-phosphotransferase | H(+) + alpha-D-glucose 6-phosphate(2-) + ADP <=> ATP + alpha-D-glucose | intracellular | 2.7.1.1, 2.7.1.2 | pfkC | -
alpha-D-Glucose 6-phosphate phosphohydrolase | H2O + alpha-D-glucose 6-phosphate(2-) <=> phosphate + alpha-D-glucose | intracellular | 3.1.3.9 | pfkC | -
D-glucose 1-epimerase | beta-D-glucose <=> alpha-D-glucose | intracellular | 5.1.3.3 | - | -
alpha-D-Glucose 1-phosphate 1,6-phosphomutase | alpha-D-glucose 6-phosphate(2-) <=> alpha-D-glucose 1-phosphate(2-) | intracellular | 5.4.2.10, 5.4.2.2, 5.4.2.5, 5.4.2.6, 5.4.2.8 | MetaCyc_GHL3_15_MONOMER | -
ADP:D-fructose-6-phosphate 1-phosphotransferase | H(+) + AMP + D-fructofuranose 1,6-bisphosphate(4-) <=> ADP + beta-D-fructofuranose 6-phosphate(2-) | intracellular | 2.7.1.146 | pfkC or fbp or MetaCyc_GHL3_229_MONOMER | -
ATP:D-fructose-6-phosphate 1-phosphotransferase | H(+) + D-fructofuranose 1,6-bisphosphate(4-) + ADP <=> ATP + beta-D-fructofuranose 6-phosphate(2-) | intracellular | 2.7.1.11 | pfkC or fbp | -